One subsystem of AGORA2 Acinetobacter baumannii ABNIH11, a genome-scale metabolic model of Acinetobacter baumannii ABNIH11, version 2.01: 12 reactions and 11 genes.

1. adenylsuccinate lyase, EC 4.3.2.2
   N6-(1,2-Dicarboxyethyl)-AMP ⇌ AMP + Fumarate  (cytosol)
   Genes: ABNIH11_RS23365

2. adenylosuccinate lyase, EC 4.3.2.2
   (S)-2-[5-Amino-1-(5-phospho-D-ribosyl)imidazole-4-carboxamido]succinate ⇌ 5-Amino-1-(5-Phospho-D-ribosyl)imidazole-4-carboxamide + Fumarate  (cytosol)
   Genes: ABNIH11_RS23365

3. Phosphoribosylaminoimidazolecarboxamide Formyltransferase, EC 2.1.2.3
   10-Formyltetrahydrofolate + 5-Amino-1-(5-Phospho-D-ribosyl)imidazole-4-carboxamide ⇌ 5-Formamido-1-(5-phospho-D-ribosyl)imidazole-4-carboxamide + 5,6,7,8-Tetrahydrofolate  (cytosol)
   Genes: 1094475.3.346_12.peg

4. IMP Cyclohydrolase, EC 2.1.2.3, 3.5.4.10
   H2O + IMP ⇌ 5-Formamido-1-(5-phospho-D-ribosyl)imidazole-4-carboxamide  (cytosol)
   Genes: 1094475.3.346_12.peg

5. Glutamine Phosphoribosyldiphosphate Amidotransferase, EC 2.4.2.14
   L-glutamine + H2O + 5-Phospho-alpha-D-ribose 1-diphosphate → L-glutamate + Diphosphate + 5-Phospho-beta-D-ribosylamine  (cytosol)
   Genes: 1094475.3.2966.peg

6. phosphoribosylglycinamide synthetase, EC 6.3.4.13
   ATP + Glycine + 5-Phospho-beta-D-ribosylamine → ADP + N1-(5-Phospho-D-ribosyl)glycinamide + H+ + phosphate  (cytosol)
   Genes: 1094475.3.347.peg

7. phosphoribosylglycinamide formyltransferase, irreversible, EC 2.1.2.2
   10-Formyltetrahydrofolate + N1-(5-Phospho-D-ribosyl)glycinamide → N2-Formyl-N1-(5-phospho-D-ribosyl)glycinamide + H+ + 5,6,7,8-Tetrahydrofolate  (cytosol)
   Genes: 1094475.3.1706_4.peg or 1094475.3.2672_3.peg

8. Phosphoribosylformylglycinamidine Synthase, EC 6.3.5.3
   ATP + N2-Formyl-N1-(5-phospho-D-ribosyl)glycinamide + L-glutamine + H2O → ADP + 2-(Formamido)-N1-(5-phospho-D-ribosyl)acetamidine + L-glutamate + H+ + phosphate  (cytosol)
   Genes: 1094475.3.2694_5_6.peg or 1094475.3.2694_5_6.peg

9. phosphoribosylaminoimidazole synthase, EC 6.3.3.1
   ATP + 2-(Formamido)-N1-(5-phospho-D-ribosyl)acetamidine → ADP + 5-amino-1-(5-phospho-D-ribosyl)imidazole + 2 H+ + phosphate  (cytosol)
   Genes: 1094475.3.2673_8.peg

10. Phosphoribosylaminoimidazole carboxylase, EC 4.1.1.21
   5-amino-1-(5-phospho-D-ribosyl)imidazole + ATP + Bicarbonate → 5-amino-1-(5-phospho-D-ribosyl)imidazole-4-carboxylate + ADP + H+ + phosphate  (cytosol)
   Genes: 1094475.3.3288_9.peg

11. phosphoribosylaminoimidazolesuccinocarboxamide synthase, EC 6.3.2.6
   5-amino-1-(5-phospho-D-ribosyl)imidazole-4-carboxylate + L-aspartate + ATP → (S)-2-[5-Amino-1-(5-phospho-D-ribosyl)imidazole-4-carboxamido]succinate + ADP + H+ + phosphate  (cytosol)
   Genes: 1094475.3.2477_10.peg

12. GAR transformylase-T, EC 2.1.2.-
   ATP + Formate + N1-(5-Phospho-D-ribosyl)glycinamide → ADP + N2-Formyl-N1-(5-phospho-D-ribosyl)glycinamide + H+ + phosphate  (cytosol)
   Genes: ABNIH11_RS29165

Subsystem: Purine synthesis